Rectum.out.p_ctg.gfa.seq.fa.len.circular.fa.143 (ParkinsonLab/ChickenGIT_modeling): UDP-N-acetylmuramoyl-pentapeptide biosynthesis II (lysine-containing)
Organism: an organism or community that the file does not name
9 reactions and 8 genes.

1. Phosphoenolpyruvate:UDP-N-acetyl-D-glucosamine 1-carboxyvinyl-transferase, EC 2.5.1.7
   Phosphoenolpyruvate + UDP-N-acetylglucosamine → Phosphate + UDP-N-acetylglucosamine enolpyruvate  (cytosol)
   Genes: Rectum_out_p_ctg_gfa_seq_fa_len_circular_1512932_1511679

2. UDP-N-acetylmuramate:NADP+ oxidoreductase, EC 1.3.1.98, 1.1.1.158
   H+ + NADH + UDP-N-acetylglucosamine enolpyruvate → NAD + UDP-MurNAc  (cytosol)
   Genes: Rectum_out_p_ctg_gfa_seq_fa_len_circular_606731_607696

3. UDP-N-acetylmuramate:L-alanine ligase (ADP-forming), EC 6.3.2.8
   ATP + L-Alanine + UDP-MurNAc → Phosphate + H+ + ADP + UDP-N-acetylmuramoyl-L-alanine  (cytosol)
   Genes: Rectum_out_p_ctg_gfa_seq_fa_len_circular_374957_373605

4. UDP-N-acetylmuramoyl-L-alanine:D-glutamate ligase(ADP-forming), EC 6.3.2.9
   ATP + D-Glutamate + UDP-N-acetylmuramoyl-L-alanine → Phosphate + H+ + ADP + UDP-N-acetylmuramoyl-L-alanyl-D-glutamate  (cytosol)
   Genes: Rectum_out_p_ctg_gfa_seq_fa_len_circular_754312_752933

5. UDP-N-acetylmuramoyl-L-alanyl-D-glutamate:L-lysine gamma-ligase (ADP-forming), EC 6.3.2.7
   ATP + UDP-N-acetylmuramoyl-L-alanyl-D-glutamate + L-Lysine → Phosphate + H+ + ADP + UDP-N-acetylmuramoyl-L-alanyl-D-glutamyl-L-lysine  (cytosol)
   Genes: Rectum_out_p_ctg_gfa_seq_fa_len_circular_1227509_1226058 or Rectum_out_p_ctg_gfa_seq_fa_len_circular_160903_162342

6. UDP-N-acetylmuramoyl-L-alanyl-D-glutamyl-L-lysine:alanyl-D-alanine ligase (ADP-forming), EC 6.3.2.10
   ATP + Ala-Ala + UDP-N-acetylmuramoyl-L-alanyl-D-glutamyl-L-lysine → Phosphate + H+ + ADP + UDP-N-acetylmuramoyl-L-alanyl-D-glutamyl-L-lysyl-D-alanyl-D-alanine  (cytosol)
   Genes: Rectum_out_p_ctg_gfa_seq_fa_len_circular_2537_3745

7. UDP-N-acetylmuramate:NADP+ oxidoreductase, EC 1.3.1.98, 1.1.1.158
   H+ + NADPH + UDP-N-acetylglucosamine enolpyruvate → NADP + UDP-MurNAc  (cytosol)
   Genes: Rectum_out_p_ctg_gfa_seq_fa_len_circular_606731_607696

8. D-AlanineD-Alanine ligase (ADP-forming), EC 6.3.2.4
   ATP + 2 D-Alanine → Phosphate + H+ + ADP + Ala-Ala  (cytosol)
   Genes: Rectum_out_p_ctg_gfa_seq_fa_len_circular_3991_5046

9. UDP-N-acetylmuramoyl-L-alanyl-D-glutamyl-meso-2,6-diaminoheptanedioate:D-alanyl-D-alanine ligase(ADP-forming), EC 6.3.2.10
   ATP + Ala-Ala + UDP-N-acetylmuramoyl-L-alanyl-D-gamma-glutamyl-meso-2-6-diaminopimelate → Phosphate + H+ + ADP + UDP-N-acetylmuramoyl-L-alanyl-D-glutamyl-6-carboxy-L-lysyl-D-alanyl- D-alanine  (cytosol)
   Genes: Rectum_out_p_ctg_gfa_seq_fa_len_circular_2537_3745

Genes: Rectum_out_p_ctg_gfa_seq_fa_len_circular_1512932_1511679, Rectum_out_p_ctg_gfa_seq_fa_len_circular_3991_5046, Rectum_out_p_ctg_gfa_seq_fa_len_circular_754312_752933, Rectum_out_p_ctg_gfa_seq_fa_len_circular_1227509_1226058, Rectum_out_p_ctg_gfa_seq_fa_len_circular_160903_162342, Rectum_out_p_ctg_gfa_seq_fa_len_circular_606731_607696, Rectum_out_p_ctg_gfa_seq_fa_len_circular_374957_373605, Rectum_out_p_ctg_gfa_seq_fa_len_circular_2537_3745